Pathway: Biosynthesis of various antibiotics - Streptomyces sp. CdTB01
KEGG pathway scx00998
Organism: Streptomyces sp. CdTB01 (Prokaryotes > Bacteria > Actinomycetota > Streptomyces)
Genes are placed on KEGG's reference pathway by orthology. The organism may not use every step.
Class: Metabolism > Biosynthesis of other secondary metabolites

## Reactions
Anthraniloyl-CoA => 2-Methylquinolin-4-ol. Anthraniloyl-CoA + 2 Malonyl-CoA <=> 2-Methylquinolin-4-ol + 3 CO2 + 3 CoA (R12049, EC 2.3.1.-). Catalysed by acyl carrier protein: AS200_02870, AS200_02885, AS200_02910, AS200_25220, AS200_30655, AS200_39915, AS200_43205.
L-Aspartate => (2S)-2-Nitrobutanedioate. L-Aspartate + 3 NADPH + 3 H+ + 3 Oxygen <=> (2S)-2-Nitrobutanedioate + 3 NADP+ + 4 H2O (R12907, EC 1.14.13.248). Catalysed by L-aspartate N-monooxygenase (nitrosuccinate-forming): AS200_01110.
(2S)-2-Nitrobutanedioate => Nitrite. (2S)-2-Nitrobutanedioate <=> Fumarate + Nitrite (R12947, EC 4.3.99.5). Catalysed by nitrosuccinate lyase: AS200_01105.
1-Deoxypentalenate => Pentalenate. 1-Deoxypentalenate + Reduced ferredoxin + Oxygen <=> Pentalenate + Oxidized ferredoxin + H2O (R10158, EC 1.14.15.11). Catalysed by pentalenic acid synthase: AS200_06365.
O-Phospho-L-serine => N-[(2S)-2-Amino-2-carboxyethyl]-L-glutamate. O-Phospho-L-serine + L-Glutamate <=> N-[(2S)-2-Amino-2-carboxyethyl]-L-glutamate + Orthophosphate (R11705, EC 2.5.1.140). Catalysed by N-(2-amino-2-carboxyethyl)-L-glutamate synthase: AS200_25125.
